A KEGG organism pathway
Organism: Pseudomonas pergaminensis (Prokaryotes > Bacteria > other Gammaproteobacteria > Pseudomonas)
Projected from a reference pathway through KEGG orthologs, so not all of it need apply to this organism.
Only part of this genome's gene assignments is listed here. (part 2 of 2)

Reaction sequence 13:
(11) Hydrogenobyrinate a,c diamide => Cob(II)yrinate a,c diamide. Hydrogenobyrinate a,c diamide + Cobalt ion + ATP + H2O <=> Cob(II)yrinate a,c diamide + Orthophosphate + ADP + H+ (R05227, EC 6.6.1.2). Catalysed by cobaltochelatase CobN: cobN (KUA23_12505).

Reaction sequence 14 (genes listed for only part of it):
(1) Uroporphyrinogen III => Precorrin 2. Reaction R03194 (cysG, cobA, KUA23_30325), as in step 6 of reaction sequence 4.
(2) Precorrin 2 => Sirohydrochlorin. Reaction R03947 (cysG), as in step 7 of reaction sequence 4.
(3) Sirohydrochlorin => Cobalt-sirohydrochlorin. Reaction R05807.
(4) Cobalt-sirohydrochlorin => Cobalt-factor III. Cobalt-sirohydrochlorin + S-Adenosyl-L-methionine <=> Cobalt-factor III + S-Adenosyl-L-homocysteine (R05808, EC 2.1.1.151). Catalysed by precorrin-2/cobalt-factor-2 C20-methyltransferase: KUA23_03175.
(5) Cobalt-factor III => Cobalt-precorrin 4. S-Adenosyl-L-methionine + Cobalt-factor III + Reduced acceptor <=> S-Adenosyl-L-homocysteine + Cobalt-precorrin 4 + Acceptor (R11580, EC 2.1.1.272). Catalysed by cobalt-precorrin 5A hydrolase / cobalt-factor III methyltransferase / precorrin-3B C17-methyltransferase: cobJ.
(6) Cobalt-precorrin 4 => Cobalt-precorrin 5A. Cobalt-precorrin 4 + S-Adenosyl-L-methionine <=> Cobalt-precorrin 5A + S-Adenosyl-L-homocysteine (R05810, EC 2.1.1.271). Catalysed by precorrin-4/cobalt-precorrin-4 C11-methyltransferase: cobM.
(7) Cobalt-precorrin 5A => Cobalt-precorrin 5B. Cobalt-precorrin 5A + H2O <=> Cobalt-precorrin 5B + Acetaldehyde (R07772, EC 3.7.1.12). Catalysed by cobalt-precorrin 5A hydrolase: KUA23_12485; cobalt-precorrin 5A hydrolase / cobalt-factor III methyltransferase / precorrin-3B C17-methyltransferase: cobJ.
(8) Cobalt-precorrin 5B => Cobalt-precorrin 6. Reaction R07773.
(9) Cobalt-precorrin 6 => Cobalt-dihydro-precorrin 6. Cobalt-precorrin 6 + NADH + H+ <=> Cobalt-dihydro-precorrin 6 + NAD+ (R05812, EC 1.3.1.106). Catalysed by precorrin-6A/cobalt-precorrin-6A reductase: KUA23_03155.
(10) Cobalt-dihydro-precorrin 6 => Cobalt-precorrin 7. Cobalt-dihydro-precorrin 6 + S-Adenosyl-L-methionine <=> Cobalt-precorrin 7 + S-Adenosyl-L-homocysteine + CO2 (R07774, EC 2.1.1.196). Catalysed by precorrin-6B C5,15-methyltransferase / cobalt-precorrin-6B C5,C15-methyltransferase: cbiE.
(11) Cobalt-precorrin 7 => Cobalt-precorrin 8. Cobalt-precorrin 7 + S-Adenosyl-L-methionine <=> Cobalt-precorrin 8 + S-Adenosyl-L-homocysteine (R07775, EC 2.1.1.289). Catalysed by precorrin-6B C5,15-methyltransferase / cobalt-precorrin-6B C5,C15-methyltransferase: cbiE.
(12) Cobalt-precorrin 8 <=> Cobyrinate (R05814, EC 5.4.99.60). Catalysed by precorrin-8X/cobalt-precorrin-8 methylmutase: KUA23_03170.
(13) Cobyrinate => Cob(II)yrinate a,c diamide. Cobyrinate + 2 L-Glutamine + 2 ATP + 2 H2O <=> Cob(II)yrinate a,c diamide + 2 L-Glutamate + 2 ADP + 2 Orthophosphate (R05815, EC 6.3.5.11). Catalysed by cobyrinic acid a,c-diamide synthase: KUA23_21890.

Reaction sequence 15 (genes listed for only part of it):
(1) Malonyl-[acyl-carrier protein] => Malonyl-[acp] methyl ester. S-Adenosyl-L-methionine + Malonyl-[acyl-carrier protein] <=> S-Adenosyl-L-homocysteine + Malonyl-[acp] methyl ester (R09543, EC 2.1.1.197). Catalysed by malonyl-CoA O-methyltransferase: bioC (KUA23_27460).
(2) Malonyl-[acp] methyl ester => 3-Ketoglutaryl-[acp] methyl ester. Malonyl-[acp] methyl ester + Malonyl-[acyl-carrier protein] <=> 3-Ketoglutaryl-[acp] methyl ester + CO2 + Acyl-carrier protein (R10115, EC 2.3.1.179, 2.3.1.41). Catalysed by 3-oxoacyl-[acyl-carrier-protein] synthase I: KUA23_02175, fabB (KUA23_09485); 3-oxoacyl-[acyl-carrier-protein] synthase II: KUA23_02160, fabF (KUA23_15125), fabF (KUA23_22900).
(3) 3-Ketoglutaryl-[acp] methyl ester => 3-Hydroxyglutaryl-[acp] methyl ester. 3-Ketoglutaryl-[acp] methyl ester + NADPH + H+ <=> 3-Hydroxyglutaryl-[acp] methyl ester + NADP+ (R10116, EC 1.1.1.100). Catalysed by 3-oxoacyl-[acyl-carrier protein] reductase: fabG (KUA23_02165), KUA23_03410, KUA23_05595, KUA23_05600, KUA23_10280, KUA23_15210, KUA23_16770, KUA23_22640, fabG (KUA23_22910).
(4) 3-Hydroxyglutaryl-[acp] methyl ester => Enoylglutaryl-[acp] methyl ester. 3-Hydroxyglutaryl-[acp] methyl ester <=> Enoylglutaryl-[acp] methyl ester + H2O (R10117, EC 4.2.1.59). Catalysed by 3-hydroxyacyl-[acyl-carrier-protein] dehydratase: fabZ (KUA23_06485).
(5) Enoylglutaryl-[acp] methyl ester => Glutaryl-[acp] methyl ester. Reaction R10118.
(6) Glutaryl-[acp] methyl ester => 3-Ketopimeloyl-[acp] methyl ester. Glutaryl-[acp] methyl ester + Malonyl-[acyl-carrier protein] <=> 3-Ketopimeloyl-[acp] methyl ester + CO2 + Acyl-carrier protein (R10119, EC 2.3.1.179, 2.3.1.41). Catalysed by 3-oxoacyl-[acyl-carrier-protein] synthase I: KUA23_02175, fabB; 3-oxoacyl-[acyl-carrier-protein] synthase II: KUA23_02160, fabF.
(7) 3-Ketopimeloyl-[acp] methyl ester => 3-Hydroxypimeloyl-[acp] methyl ester. 3-Ketopimeloyl-[acp] methyl ester + NADPH + H+ <=> 3-Hydroxypimeloyl-[acp] methyl ester + NADP+ (R10120, EC 1.1.1.100). Catalysed by 3-oxoacyl-[acyl-carrier protein] reductase: fabG, KUA23_03410, KUA23_05595, KUA23_05600, KUA23_10280, KUA23_15210, KUA23_16770, KUA23_22640.
(8) 3-Hydroxypimeloyl-[acp] methyl ester => Enoylpimeloyl-[acp] methyl ester. 3-Hydroxypimeloyl-[acp] methyl ester <=> Enoylpimeloyl-[acp] methyl ester + H2O (R10121, EC 4.2.1.59). Catalysed by 3-hydroxyacyl-[acyl-carrier-protein] dehydratase: fabZ.
(9) Enoylpimeloyl-[acp] methyl ester => Pimeloyl-[acyl-carrier protein] methyl ester. Reaction R10122.
(10) Pimeloyl-[acyl-carrier protein] methyl ester => Pimeloyl-[acyl-carrier protein]. Reaction R09725.

Reaction sequence 16 (genes listed for only part of it):
(1) L-Tryptophan => L-Formylkynurenine. L-Tryptophan + Oxygen <=> L-Formylkynurenine (R00678, EC 1.13.11.11). Catalysed by tryptophan 2,3-dioxygenase: kynA (KUA23_25375).
(2) L-Formylkynurenine => L-Kynurenine. L-Formylkynurenine + H2O <=> Formate + L-Kynurenine (R01959, EC 3.5.1.9). Catalysed by arylformamidase: kynB (KUA23_25380).
(3) L-Kynurenine => 3-Hydroxy-L-kynurenine. Reaction R01960.
(4) 3-Hydroxy-L-kynurenine => 3-Hydroxyanthranilate. 3-Hydroxy-L-kynurenine + H2O <=> 3-Hydroxyanthranilate + L-Alanine (R02668, EC 3.7.1.3). Catalysed by kynureninase: kynU (KUA23_25320).
(5) 3-Hydroxyanthranilate => 2-Amino-3-carboxymuconate semialdehyde. Reaction R02665.
(6) 2-Amino-3-carboxymuconate semialdehyde => Quinolinate. Quinolinate + H2O <=> 2-Amino-3-carboxymuconate semialdehyde (R04293). Non-enzymatic.
(7) Quinolinate => Nicotinate D-ribonucleotide. Reaction R03348 (nadC), as in step 3 of reaction sequence 7.
(8) Nicotinate D-ribonucleotide => Deamino-NAD+. Reaction R03005 (nadD), as in step 4 of reaction sequence 7.
(9) Deamino-NAD+ => NAD+. Reaction R00189 (nadE), as in step 5 of reaction sequence 7.

Reaction sequence 17 (genes listed for only part of it):
(1) Sulfur-carrier protein => Adenylyl-[sulfur-carrier protein]. Reaction R07459.
(2) Adenylyl-[sulfur-carrier protein] => Thiocarboxy-[sulfur-carrier protein]. [Enzyme]-S-sulfanylcysteine + Adenylyl-[sulfur-carrier protein] + Reduced acceptor <=> AMP + Thiocarboxy-[sulfur-carrier protein] + [Enzyme]-cysteine + Acceptor (R07461, EC 2.8.1.4). Catalysed by tRNA uracil 4-sulfurtransferase: thiI (KUA23_01740).
(3) New starting compound: Glycine => Iminoglycine. Glycine + Oxygen <=> Iminoglycine + Hydrogen peroxide (R07463, EC 1.4.3.19). Catalysed by glycine oxidase: thiO (KUA23_04105).
(4) 1-Deoxy-D-xylulose 5-phosphate + Iminoglycine + Thiocarboxy-[sulfur-carrier protein] => 2-[(2R,5Z)-2-Carboxy-4-methylthiazol-5(2H)-ylidene]ethyl phosphate. 1-Deoxy-D-xylulose 5-phosphate + Iminoglycine + Thiocarboxy-[sulfur-carrier protein] <=> 2-[(2R,5Z)-2-Carboxy-4-methylthiazol-5(2H)-ylidene]ethyl phosphate + Sulfur-carrier protein + 2 H2O (R10247, EC 2.8.1.10). Catalysed by thiazole synthase: KUA23_28240.
(5) 2-[(2R,5Z)-2-Carboxy-4-methylthiazol-5(2H)-ylidene]ethyl phosphate => 2-(2-Carboxy-4-methylthiazol-5-yl)ethyl phosphate. Reaction R09977.
(6) New starting compound: Aminoimidazole ribotide => 4-Amino-2-methyl-5-(phosphooxymethyl)pyrimidine. Aminoimidazole ribotide + S-Adenosyl-L-methionine <=> 4-Amino-2-methyl-5-(phosphooxymethyl)pyrimidine + 5'-Deoxyadenosine + L-Methionine + Formate + CO (R03472, EC 4.1.99.17). Catalysed by phosphomethylpyrimidine synthase: thiC (KUA23_02520).
(7) 4-Amino-2-methyl-5-(phosphooxymethyl)pyrimidine => 4-Amino-5-hydroxymethyl-2-methylpyrimidine diphosphate. Reaction R04509.
(8) 4-Amino-5-hydroxymethyl-2-methylpyrimidine diphosphate + 2-(2-Carboxy-4-methylthiazol-5-yl)ethyl phosphate => Thiamin monophosphate. 4-Amino-5-hydroxymethyl-2-methylpyrimidine diphosphate + 2-(2-Carboxy-4-methylthiazol-5-yl)ethyl phosphate <=> Thiamin monophosphate + Diphosphate + CO2 (R10712, EC 2.5.1.3). Catalysed by thiamine-phosphate pyrophosphorylase: thiE (KUA23_26300).
(9) Thiamin monophosphate => Thiamin diphosphate. ATP + Thiamin monophosphate <=> ADP + Thiamin diphosphate (R00617, EC 2.7.4.16). Catalysed by thiamine-monophosphate kinase: thiL (KUA23_26670).

Reaction sequence 18 (genes listed for only part of it):
(1) UMP <=> UDP. ATP + UMP <=> ADP + UDP (R00158, EC 2.7.4.22). Catalysed by uridylate kinase: pyrH (KUA23_06440).
(2) UDP <=> UTP. ATP + UDP <=> ADP + UTP (R00156, EC 2.7.4.6). Catalysed by nucleoside-diphosphate kinase: ndk.
(3) UTP => CTP. Reaction R00571 or R00573.
(4) CTP <=> CDP. ATP + CDP <=> ADP + CTP (R00570, EC 2.7.4.6). Catalysed by nucleoside-diphosphate kinase: ndk.

Reaction sequence 19 (genes listed for only part of it):
(1) Tetrahydrofolate => 5,10-Methylenetetrahydrofolate. 5,10-Methylenetetrahydrofolate + Glycine + H2O <=> Tetrahydrofolate + L-Serine (R00945, EC 2.1.2.1). Catalysed by glycine hydroxymethyltransferase: glyA (KUA23_25980), glyA (KUA23_27655).
(2) 5,10-Methylenetetrahydrofolate <=> 5,10-Methenyltetrahydrofolate. 5,10-Methylenetetrahydrofolate + NADP+ <=> 5,10-Methenyltetrahydrofolate + NADPH (R01220, EC 1.5.1.5). Catalysed by methylenetetrahydrofolate dehydrogenase (NADP+) / methenyltetrahydrofolate cyclohydrolase: folD (KUA23_19425).
(3) 5,10-Methenyltetrahydrofolate <=> 10-Formyltetrahydrofolate. 5,10-Methenyltetrahydrofolate + H2O <=> 10-Formyltetrahydrofolate + H+ (R01655, EC 3.5.4.9). Catalysed by methylenetetrahydrofolate dehydrogenase (NADP+) / methenyltetrahydrofolate cyclohydrolase: folD.
(4) 10-Formyltetrahydrofolate => Tetrahydrofolate. Reaction R00943.

Reaction sequence 20 (genes listed for only part of it):
(1) L-Valine <=> 3-Methyl-2-oxobutanoic acid. L-Valine + 2-Oxoglutarate <=> 3-Methyl-2-oxobutanoic acid + L-Glutamate (R01214, EC 2.6.1.42). Catalysed by branched-chain amino acid aminotransferase: KUA23_19595.
(2) 3-Methyl-2-oxobutanoic acid => 2-Dehydropantoate. 5,10-Methylenetetrahydrofolate + 3-Methyl-2-oxobutanoic acid + H2O <=> Tetrahydrofolate + 2-Dehydropantoate (R01226, EC 2.1.2.11). Catalysed by 3-methyl-2-oxobutanoate hydroxymethyltransferase: panB (KUA23_25595).
(3) 2-Dehydropantoate => (R)-Pantoate. Reaction R02472.
(4) New starting compound: L-Aspartate => beta-Alanine. Reaction R00489.
(5) (R)-Pantoate + beta-Alanine => Pantothenate. ATP + (R)-Pantoate + beta-Alanine <=> AMP + Diphosphate + Pantothenate (R02473, EC 6.3.2.1). Catalysed by pantoate--beta-alanine ligase: panC (KUA23_25600).

Further reactions:
1,4-Dihydroxy-2-naphthoyl-CoA => 1,4-Dihydroxy-2-naphthoate. 1,4-Dihydroxy-2-naphthoyl-CoA + H2O <=> 1,4-Dihydroxy-2-naphthoate + CoA (R07262, EC 3.1.2.28). Catalysed by 1,4-dihydroxy-2-naphthoyl-CoA hydrolase: KUA23_09530.
Demethylmenaquinol => Menaquinol. Demethylmenaquinol + S-Adenosyl-L-methionine <=> Menaquinol + S-Adenosyl-L-homocysteine (R09736, EC 2.1.1.163). Catalysed by demethylmenaquinone methyltransferase / 2-methoxy-6-polyprenyl-1,4-benzoquinol methylase: ubiE.
Coproporphyrin III => Fe-coproporphyrin III. Fe-coproporphyrin III + 2 H+ <=> Coproporphyrin III + Fe2+ (R11329, EC 4.99.1.9). Catalysed by protoporphyrin/coproporphyrin ferrochelatase: hemH.
7,8-Dihydroneopterin => 6-(Hydroxymethyl)-7,8-dihydropterin. 7,8-Dihydroneopterin <=> Glycolaldehyde + 6-(Hydroxymethyl)-7,8-dihydropterin (R03504, EC 4.1.2.25). Catalysed by 7,8-dihydroneopterin aldolase/epimerase/oxygenase: folB (KUA23_27320).
6-(Hydroxymethyl)-7,8-dihydropterin => Dihydropteroate. 6-(Hydroxymethyl)-7,8-dihydropterin + 4-Aminobenzoate <=> Dihydropteroate + H2O (R03066, EC 2.5.1.15). Catalysed by dihydropteroate synthase: folP (KUA23_25695).
6-Hydroxymethyl-7,8-dihydropterin diphosphate => Dihydropteroate. 6-Hydroxymethyl-7,8-dihydropterin diphosphate + 4-Aminobenzoate <=> Diphosphate + Dihydropteroate (R03067, EC 2.5.1.15). Catalysed by dihydropteroate synthase: folP.
Dihydropteroate => Dihydrofolate. ATP + Dihydropteroate + L-Glutamate <=> ADP + Orthophosphate + Dihydrofolate (R02237, EC 6.3.2.12, 6.3.2.17). Catalysed by dihydrofolate synthase / folylpolyglutamate synthase: folC (KUA23_20295).
D-Glucose 1-phosphate => UDP-glucose. UTP + D-Glucose 1-phosphate <=> Diphosphate + UDP-glucose (R00289, EC 2.7.7.9). Catalysed by UTP--glucose-1-phosphate uridylyltransferase: galU (KUA23_15605).
L-Glutamine => Carbamoyl phosphate. 2 ATP + L-Glutamine + HCO3- + H2O <=> 2 ADP + Orthophosphate + L-Glutamate + Carbamoyl phosphate (R00575, EC 6.3.5.5). Catalysed by carbamoyl-phosphate synthase large subunit: carB (KUA23_25725); carbamoyl-phosphate synthase small subunit: carA (KUA23_25730).
Carbamoyl phosphate => N-Carbamoyl-L-aspartate. Carbamoyl phosphate + L-Aspartate <=> Orthophosphate + N-Carbamoyl-L-aspartate (R01397, EC 2.1.3.2). Catalysed by aspartate carbamoyltransferase catalytic subunit: KUA23_28165.
N-Carbamoyl-L-aspartate => (S)-Dihydroorotate. (S)-Dihydroorotate + H2O <=> N-Carbamoyl-L-aspartate (R01993, EC 3.5.2.3). Catalysed by dihydroorotase: KUA23_28170.
Orotate + 5-Phospho-alpha-D-ribose 1-diphosphate => Orotidine 5'-phosphate. Orotidine 5'-phosphate + Diphosphate <=> Orotate + 5-Phospho-alpha-D-ribose 1-diphosphate (R01870, EC 2.4.2.10). Catalysed by orotate phosphoribosyltransferase: pyrE (KUA23_29295).
Orotidine 5'-phosphate => UMP. Orotidine 5'-phosphate <=> UMP + CO2 (R00965, EC 4.1.1.23). Catalysed by orotidine-5'-phosphate decarboxylase: pyrF (KUA23_09565).
(8S)-3',8-Cyclo-7,8-dihydroguanosine 5'-triphosphate => Precursor Z. (8S)-3',8-Cyclo-7,8-dihydroguanosine 5'-triphosphate + H2O <=> Precursor Z + Diphosphate (R11372, EC 4.6.1.17). Catalysed by cyclic pyranopterin monophosphate synthase: moaC (KUA23_05170).
Precursor Z => Molybdopterin. Precursor Z + 2 Thiocarboxy-[sulfur-carrier protein] <=> Molybdopterin + 2 Sulfur-carrier protein (R09395, EC 2.8.1.12). Catalysed by molybdopterin synthase catalytic subunit: moaE (KUA23_05180).
Molybdopterin => Adenylated molybdopterin. ATP + Molybdopterin <=> Diphosphate + Adenylated molybdopterin (R09726, EC 2.7.7.75). Catalysed by molybdopterin adenylyltransferase: moaB (KUA23_09110).
3-Aminopropanal => beta-Alanine. 3-Aminopropanal + NAD+ + H2O <=> beta-Alanine + NADH + H+ (R00904, EC 1.2.1.3). Catalysed by aldehyde dehydrogenase (NAD+): KUA23_14745.
8-Amino-7-(carboxyamino)nonanoate => Dethiobiotin. 8-Amino-7-(carboxyamino)nonanoate + ATP <=> Dethiobiotin + ADP + Orthophosphate (R12934, EC 6.3.3.3). Catalysed by dethiobiotin synthetase: bioD.
7,8-Dihydroneopterin 3'-triphosphate => 7,8-Dihydroneopterin. 7,8-Dihydroneopterin 3'-triphosphate + 3 H2O <=> 7,8-Dihydroneopterin + 3 Orthophosphate (R04620, EC 3.1.3.1). Catalysed by alkaline phosphatase D: KUA23_04275, KUA23_09685.
Chorismate => 4-Amino-4-deoxychorismate. Chorismate + L-Glutamine <=> 4-Amino-4-deoxychorismate + L-Glutamate (R01716, EC 2.6.1.85). Catalysed by para-aminobenzoate synthetase component I: pabB (KUA23_22605).
4-Amino-4-deoxychorismate => 4-Aminobenzoate. 4-Amino-4-deoxychorismate <=> 4-Aminobenzoate + Pyruvate (R05553, EC 4.1.3.38). Catalysed by 4-amino-4-deoxychorismate lyase: pabC (KUA23_22895).
Phylloquinone => Phylloquinol. Phylloquinone + NADH + H+ <=> Phylloquinol + NAD+ (R03816, EC 1.6.5.2). Catalysed by NAD(P)H dehydrogenase (quinone): wrbA (KUA23_17845).
Heme => Heme O. Heme + H2O + trans,trans-Farnesyl diphosphate <=> Heme O + Diphosphate (R07411, EC 2.5.1.141). Catalysed by heme o synthase: cyoE (KUA23_00330), cyoE (KUA23_25040).
Heme O => Heme A. Heme O + H2O + 2 Acceptor <=> Heme A + 2 Reduced acceptor (R07412, EC 1.17.99.9). Catalysed by heme a synthase: KUA23_00325.
GTP => 7,8-Dihydroneopterin 3'-triphosphate. GTP + H2O <=> 7,8-Dihydroneopterin 3'-triphosphate + Formate (R00424, EC 3.5.4.16). Catalysed by GTP cyclohydrolase IA: folE (KUA23_21180), folE (KUA23_25165); GTP cyclohydrolase IB: folE2 (KUA23_29805).
7,8-Dihydroneopterin 3'-triphosphate => 6-Pyruvoyltetrahydropterin. 7,8-Dihydroneopterin 3'-triphosphate <=> 6-Pyruvoyltetrahydropterin + Triphosphate (R04286, EC 4.2.3.12). Catalysed by 6-pyruvoyltetrahydropterin/6-carboxytetrahydropterin synthase: queD (KUA23_10400).
4-Methyl-5-(2-phosphooxyethyl)thiazole + 4-Amino-5-hydroxymethyl-2-methylpyrimidine diphosphate => Thiamin monophosphate. 4-Amino-5-hydroxymethyl-2-methylpyrimidine diphosphate + 4-Methyl-5-(2-phosphooxyethyl)thiazole <=> Diphosphate + Thiamin monophosphate (R03223, EC 2.5.1.3). Catalysed by thiamine-phosphate pyrophosphorylase: thiE.
Menaquinone => Menaquinol. Menaquinone + H+ + NADH <=> Menaquinol + NAD+ (R02964, EC 1.6.5.2). Catalysed by NAD(P)H dehydrogenase (quinone): wrbA.
Tetrahydrofolate <=> THF-L-glutamate. ATP + Tetrahydrofolate + L-Glutamate <=> ADP + Orthophosphate + THF-L-glutamate (R00942, EC 6.3.2.17). Catalysed by dihydrofolate synthase / folylpolyglutamate synthase: folC.
Enzyme N6-(dihydrolipoyl)lysine <=> Enzyme N6-(lipoyl)lysine. Enzyme N6-(dihydrolipoyl)lysine + NAD+ <=> Enzyme N6-(lipoyl)lysine + NADH + H+ (R07618, EC 1.8.1.4). Catalysed by dihydrolipoyl dehydrogenase: lpdA (KUA23_09415), lpdA (KUA23_19590).
Pyridoxal <=> Pyridoxal phosphate. ATP + Pyridoxal <=> ADP + Pyridoxal phosphate (R00174, EC 2.7.1.35). Catalysed by pyridoxine kinase: pdxY (KUA23_29765).
L-Methionine => S-Adenosyl-L-methionine. Orthophosphate + Diphosphate + S-Adenosyl-L-methionine <=> ATP + L-Methionine + H2O (R00177, EC 2.5.1.6). Catalysed by S-adenosylmethionine synthetase: metK (KUA23_27935).
Nicotinate => Nicotinate D-ribonucleotide. Nicotinate D-ribonucleotide + Diphosphate + ADP + Orthophosphate <=> Nicotinate + 5-Phospho-alpha-D-ribose 1-diphosphate + ATP + H2O + H+ (R01724, EC 6.3.4.21). Catalysed by nicotinate phosphoribosyltransferase: pncB (KUA23_02795), pncB (KUA23_11410).
Cob(I)alamin => Cobamide coenzyme. ATP + Cob(I)alamin <=> Triphosphate + Cobamide coenzyme (R01492, EC 2.5.1.17). Catalysed by cob(I)alamin adenosyltransferase: KUA23_24195; cob(I)alamin adenosyltransferase: cobO.
Pyridoxine <=> Pyridoxine phosphate. ATP + Pyridoxine <=> ADP + Pyridoxine phosphate (R01909, EC 2.7.1.35). Catalysed by pyridoxine kinase: pdxY.
3-(4-Hydroxyphenyl)pyruvate => Homogentisate. 3-(4-Hydroxyphenyl)pyruvate + Oxygen <=> Homogentisate + CO2 (R02521, EC 1.13.11.27). Catalysed by 4-hydroxyphenylpyruvate dioxygenase: hppD (KUA23_15545).
Reduced FMN => Dimethylbenzimidazole. Reduced FMN + Oxygen <=> Dimethylbenzimidazole + D-Erythrose 4-phosphate + H2O (R09083, EC 1.13.11.79). Catalysed by 5,6-dimethylbenzimidazole synthase: bluB (KUA23_21885).
THF-polyglutamate <=> THF-polyglutamate. ATP + THF-polyglutamate(n) + L-Glutamate <=> ADP + Orthophosphate + THF-polyglutamate(n+1) (R04241, EC 6.3.2.17). Catalysed by dihydrofolate synthase / folylpolyglutamate synthase: folC.

Other genes on the map:
folK (KUA23_25590): 2-amino-4-hydroxy-6-hydroxymethyldihydropteridine diphosphokinase [K00950; EC 2.7.6.3]
folK (KUA23_27315): 2-amino-4-hydroxy-6-hydroxymethyldihydropteridine diphosphokinase [K00950; EC 2.7.6.3]

Name of this pathway: Biosynthesis of cofactors - Pseudomonas pergaminensis
KEGG pathway ppeg01240

Modules complete in this genome:
Riboflavin biosynthesis, plants and bacteria, GTP => riboflavin/FMN/FAD (M00125)
Adenine ribonucleotide biosynthesis, IMP => ADP,ATP (M00049)
NAD biosynthesis, aspartate => quinolinate => NAD (M00115)
Ubiquinone biosynthesis, prokaryotes, chorismate (+ polyprenyl-PP) => ubiquinol (M00117)
Glutathione biosynthesis, glutamate => glutathione (M00118)
Coenzyme A biosynthesis, pantothenate => CoA (M00120)
Heme biosynthesis, plants and bacteria, glutamate => heme (M00121)
Cobalamin biosynthesis, cobyrinate a,c-diamide => cobalamin (M00122)
Biotin biosynthesis, pimeloyl-ACP/CoA => biotin (M00123)
Pyridoxal phosphate biosynthesis, erythrose-4P => pyridoxal-P (M00124)
Siroheme biosynthesis, glutamyl-tRNA => siroheme (M00846)
Lipoic acid biosynthesis, plants and bacteria, octanoyl-ACP => dihydrolipoyl-E2/H (M00881)
